Cardiolipin Biosynthesis CL(a-15:0/16:0/i-16:0/18:2(9Z,11Z)) (SMP0235038)

Organism: Homo sapiens
Category: Metabolite Pathway / Metabolic

Summary:
Cardiolipin (CL) is an important component of the inner mitochondrial membrane where it constitutes about 20% of the total lipid composition. It is essential for the optimal function of numerous enzymes that are involved in mitochondrial energy metabolism (Wikipedia). Cardiolipin biosynthesis occurs mainly in the mitochondria, but there also exists an alternative synthesis route for CDP-diacylglycerol that takes place in the endoplasmic reticulum. This second route may supplement this pathway. All membrane-localized enzymes are coloured dark green in the image. First, dihydroxyacetone phosphate (or glycerone phosphate) from glycolysis is used by the cytosolic enzyme glycerol-3-phosphate dehydrogenase [NAD(+)] to synthesize sn-glycerol 3-phosphate. Second, the mitochondrial outer membrane enzyme glycerol-3-phosphate acyltransferase esterifies an acyl-group to the sn-1 position of sn-glycerol 3-phosphate to form 1-acyl-sn-glycerol 3-phosphate (lysophosphatidic acid or LPA). Third, the enzyme 1-acyl-sn-glycerol-3-phosphate acyltransferase converts LPA into phosphatidic acid (PA or 1,2-diacyl-sn-glycerol 3-phosphate) by esterifying an acyl-group to the sn-2 position of the glycerol backbone. PA is then transferred to the inner mitochondrial membrane to continue cardiolipin synthesis. Fourth, magnesium-dependent phosphatidate cytidylyltransferase catalyzes the conversion of PA into CDP-diacylglycerol. Fifth, CDP-diacylglycerol--glycerol-3-phosphate 3-phosphatidyltransferase synthesizes phosphatidylglycerophosphate (PGP). Sixth, phosphatidylglycerophosphatase and protein-tyrosine phosphatase dephosphorylates PGP to form phosphatidylglycerol (PG). Last, cardiolipin synthase catalyzes the synthesis of cardiolipin by transferring a phosphatidyl group from a second CDP-diacylglycerol to PG. It requires a divalent metal cation cofactor.

Reactions among these elements:
1. Dihydroxyacetone phosphate + NADH => Glycerol 3-phosphate + NAD; catalysed by Glycerol-3-phosphate dehydrogenase [NAD(+)], cytoplasmic (GPD1)

Proteins:
Glycerol-3-phosphate dehydrogenase [NAD(+)], cytoplasmic (GPD1, P21695); 1-Acyl-sn-glycerol-3-phosphate acyltransferase epsilon (AGPAT5, Q9NUQ2); Phosphatidate cytidylyltransferase 2 (CDS2, O95674); CDP-diacylglycerol--glycerol-3-phosphate 3-phosphatidyltransferase, mitochondrial (PGS1, Q32NB8); Phosphatidylglycerophosphatase and protein-tyrosine phosphatase 1 (PTPMT1, Q8WUK0); Cardiolipin synthase (CRLS1, Q9UJA2); Glycerol-3-phosphate acyltransferase

Genes in the diagram:
GPAM

Metabolites:
Anteisopentadecanoyl-CoA; CDP-DG(i-16:0/18:2(9Z,11Z)); Coenzyme A; Cytidine monophosphate; Cytidine triphosphate; Dihydroxyacetone phosphate; Glycerol 3-phosphate; Hydrogen Ion; NAD; NADH; PG(16:0/16:0); Phosphate; Pyrophosphate; Water

References:
PMID 16678169, PMID 21173190, PMID 22409430, PMID 18238778, PMID 16460752, PMID 24549054, PMID 7772607, PMID 14702039, PMID 17974005